Folate biosynthesis in Lentilactobacillus parabuchneri
Subsystem of Lactobacillus parabuchneri strain FAM23282 (Tjmoutinho/Lactobacillus), a genome-scale metabolic model of Lentilactobacillus parabuchneri. It holds 9 reactions and 6 genes.
The model file names no subsystems; reactions are grouped by the subsystem or pathway that their identifiers have in BiGG, VMH, KEGG or MetaCyc, so a group may be only a fragment of its pathway.

- ABEE + 2-Amino-4-hydroxy-6-hydroxymethyl-7-8-dihydropteridinediphosphate → PPi + H+ + Dihydropteroate in the cytosol. 2-amino-4-hydroxy-6-hydroxymethyl-7,8-dihydropteridine-diphosphate:4-aminobenzoate 2-amino-4-hydroxydihydropteridine-6-methenyltransferase (EC 2.5.1.15), encoded by 152331_._25_._peg_._2069 or 152331_._25_._peg_._543.
- ABEE + 6-hydroxymethyl dihydropterin ⇌ H2O + Dihydropteroate in the cytosol. 2-amino-4-hydroxy-6-hydroxymethyl-7,8-dihydropteridine:4-aminobenzoate 2-amino-4-hydroxydihydropteridine-6-methenyltransferase (EC 2.5.1.15), encoded by 152331_._25_._peg_._2069 or 152331_._25_._peg_._543.
- ATP + L-Glutamate + Dihydropteroate → ADP + Phosphate + H+ + Dihydrofolate in the cytosol. 7,8-dihydropteroate:L-glutamate ligase (ADP-forming) (EC 6.3.2.12, 6.3.2.17), encoded by (152331_._25_._peg_._2070 or 152331_._25_._peg_._2270) and (152331_._25_._peg_._2070 or 152331_._25_._peg_._2270).
- L-Glutamine + Chorismate ⇌ L-Glutamate + ADC in the cytosol. chorismate:L-glutamine aminotransferase (EC 2.6.1.85), encoded by 152331_._25_._peg_._810.
- ATP + L-Glutamate + Tetrahydrofolate → ADP + Phosphate + H+ + THF-L-glutamate in the cytosol. Tetrahydrofolate:L-glutamate gamma-ligase (ADP-forming) (EC 6.3.2.17), encoded by (152331_._25_._peg_._2070 or 152331_._25_._peg_._2270) and (152331_._25_._peg_._2070 or 152331_._25_._peg_._2270).
- H2O + GTP → Formamidopyrimidine nucleoside triphosphate in the cytosol. GTP 8,9-hydrolase (EC 3.5.4.16), encoded by 152331_._25_._peg_._2071.
- H2O + Formamidopyrimidine nucleoside triphosphate ⇌ Formate + H+ + 2,5-Diaminopyrimidine nucleoside triphosphate in the cytosol. formamidopyrimidine nucleoside triphosphate amidohydrolase (EC 3.5.4.16), encoded by 152331_._25_._peg_._2071.
- 2,5-Diaminopyrimidine nucleoside triphosphate ⇌ 2,5-Diamino-6-(5'-triphosphoryl-3',4'-trihydroxy-2'-oxopentyl)- amino-4-oxopyrimidine in the cytosol. 2,5-Diaminopyrimidine nucleoside triphosphate mutase (EC 3.5.4.16), encoded by 152331_._25_._peg_._2071.
- 2,5-Diamino-6-(5'-triphosphoryl-3',4'-trihydroxy-2'-oxopentyl)- amino-4-oxopyrimidine → H2O + 7,8-Dihydroneopterin 3'-triphosphate in the cytosol. 2-Amino-4-hydroxy-6-(erythro-1,2,3-trihydroxypropyl) dihydropteridine triphosphate hydrolase (EC 3.5.4.16), encoded by 152331_._25_._peg_._2071.

Genes: 152331_._25_._peg_._2069, 152331_._25_._peg_._543, 152331_._25_._peg_._2071, 152331_._25_._peg_._810, 152331_._25_._peg_._2070, 152331_._25_._peg_._2270